One subsystem of AGORA2 Escherichia coli P0304777 4, a genome-scale metabolic model of Escherichia coli P0304777 4, version 2.01: 3 reactions.

reaction | equation | compartment | EC | gene rule | PMID
7-alpha-hydroxysteroid dehydrogenase | Cholate + NAD+ ⇌ 3alpha,12alpha-Dihydroxy-7-oxo-5beta-cholanate + H+ + NADH | cytosol | - | - | -
7-alpha hydroxysteroid dehydrogenase, NAD+ dependent, cholate specific, periplasmatic | Cholate [periplasm] + NAD+ [cytosol] ⇌ 3alpha,12alpha-Dihydroxy-7-oxo-5beta-cholanate [periplasm] + H+ [cytosol] + NADH [cytosol] | several | - | - | -
7-alpha hydroxysteroid dehydrogenase, NAD+ dependent, chenodeoxycholate specific, periplasmatic | chenodeoxycholate [periplasm] + NAD+ [cytosol] ⇌ 7-Dehydrochenodeoxycholate [periplasm] + H+ [cytosol] + NADH [cytosol] | several | - | - | -

Subsystem: Bile acid metabolism